One subsystem of Path2Models BMID000000142230, a genome-scale metabolic model of Sinorhizobium meliloti (strain BL225C): 1 reaction and 4 genes.
The model assigns no subsystems; reactions are grouped by the KEGG pathway of their KEGG reaction, so a group may be only a fragment of its pathway. Arrows are two-way because the pipeline did not curate directions.

1. Acetyl-CoA:carbon-dioxide ligase (ADP-forming), EC 6.4.1.2
   H(+) + malonyl-CoA(5-) + ADP + phosphate <-> acetyl-CoA(4-) + ATP + bicarbonate  (intracellular)
   Genes: SinmeB_0945 or SinmeB_0946 or SinmeB_2514 or SinmeB_3136

Genes: SinmeB_0945, SinmeB_0946, SinmeB_2514, SinmeB_3136

Subsystem: Aflatoxin biosynthesis